Cardiolipin Biosynthesis CL(15:0/16:0/20:0/22:1(13Z)) (SMP0097844, PW098867)

Organism: Drosophila melanogaster
Category: Metabolite Pathway / Metabolic

Reactions and transport:
1. NADH + Dihydroxyacetone phosphate + Hydrogen Ion => NAD + Glycerol 3-phosphate; catalysed by Glycerol-3-phosphate dehydrogenase [NAD(+)], cytoplasmic (Gpdh)
2. Pentadecanoyl-CoA + Glycerol 3-phosphate => Coenzyme A + LPA(15:0/0:0); catalysed by BcDNA.GH07066 (mino)
3. Palmityl-CoA + LPA(15:0/0:0) => Coenzyme A + PA(15:0/16:0); catalysed by 1-acyl-sn-glycerol-3-phosphate acyltransferase (Agpat1)
4. Transport: PA(15:0/16:0) [Mitochondrial Outer Membrane] => PA(15:0/16:0) [Mitochondrial Inner Membrane]
5. Cytidine triphosphate + PA(15:0/16:0) => CDP-DG(15:0/16:0) + Pyrophosphate; catalysed by Phosphatidate cytidylyltransferase (CdsA-RA); EC 2.7.7.41
6. CDP-DG(15:0/16:0) + Glycerol 3-phosphate => Cytidine monophosphate + PGP(15:0/16:0); catalysed by CDP-diacylglycerol--glycerol-3-phosphate 3-phosphatidyltransferase (PL D); EC 2.7.8.5
7. PGP(15:0/16:0) + Water => PG(15:0/16:0) + Phosphate; catalysed by Phosphatidylglycerophosphatase and protein-tyrosine phosphatase 1 (PTPMT1)
8. PG(15:0/16:0) + CDP-DG(20:0/22:1(13Z)) => CL(15:0/16:0/20:0/22:1(13Z)) + Cytidine monophosphate; catalysed by Probable cardiolipin synthase (CMP-forming) (CLS)

Linked pathways:
Glycolysis via Dihydroxyacetone phosphate

Proteins:
Phosphatidate cytidylyltransferase (CdsA-RA, B6IDT4); BcDNA.GH07066 (mino, Q9Y137); 1-acyl-sn-glycerol-3-phosphate acyltransferase (Agpat1, Q9VYJ4); Glycerol-3-phosphate dehydrogenase [NAD(+)], cytoplasmic (Gpdh, Q9VML0); CDP-diacylglycerol--glycerol-3-phosphate 3-phosphatidyltransferase (PL D, Q9VE36); Phosphatidylglycerophosphatase and protein-tyrosine phosphatase 1 (PTPMT1, Q9VCI6); Probable cardiolipin synthase (CMP-forming) (CLS, Q9VBN4)

Metabolites:
CDP-DG(15:0/16:0); CDP-DG(20:0/22:1(13Z)); CL(15:0/16:0/20:0/22:1(13Z)); Coenzyme A; Cytidine monophosphate; Cytidine triphosphate; Dihydroxyacetone phosphate; Glycerol 3-phosphate; Hydrogen Ion; LPA(15:0/0:0); NAD; NADH; PA(15:0/16:0); PG(15:0/16:0); PGP(15:0/16:0); Palmityl-CoA; Pentadecanoyl-CoA; Phosphate; Pyrophosphate; Water

Description:
Cardiolipin (CL) is an important component of the inner mitochondrial membrane where it constitutes about 20% of the total lipid composition. It is essential for the optimal function of numerous enzymes that are involved in mitochondrial energy metabolism (Wikipedia). Cardiolipin biosynthesis occurs mainly in the mitochondria, but there also exists an alternative synthesis route for CDP-diacylglycerol that takes place in the endoplasmic reticulum. This second route may supplement this pathway. All membrane-localized enzymes are coloured dark green in the image. First, dihydroxyacetone phosphate (or glycerone phosphate) from glycolysis is used by the cytosolic enzyme glycerol-3-phosphate dehydrogenase [NAD(+)] to synthesize sn-glycerol 3-phosphate. Second, the mitochondrial outer membrane enzyme glycerol-3-phosphate acyltransferase esterifies an acyl-group to the sn-1 position of sn-glycerol 3-phosphate to form 1-acyl-sn-glycerol 3-phosphate (lysophosphatidic acid or LPA). Third, the enzyme 1-acyl-sn-glycerol-3-phosphate acyltransferase converts LPA into phosphatidic acid (PA or 1,2-diacyl-sn-glycerol 3-phosphate) by esterifying an acyl-group to the sn-2 position of the glycerol backbone. PA is then transferred to the inner mitochondrial membrane to continue cardiolipin synthesis. Fourth, magnesium-dependent phosphatidate cytidylyltransferase catalyzes the conversion of PA into CDP-diacylglycerol. Fifth, CDP-diacylglycerol--glycerol-3-phosphate 3-phosphatidyltransferase synthesizes phosphatidylglycerophosphate (PGP). Sixth, phosphatidylglycerophosphatase and protein-tyrosine phosphatase dephosphorylates PGP to form phosphatidylglycerol (PG). Last, cardiolipin synthase catalyzes the synthesis of cardiolipin by transferring a phosphatidyl group from a second CDP-diacylglycerol to PG. It requires a divalent metal cation cofactor.

References:
PMID 21676256, PMID 22409430, PMID 21985965, PMID 10731132, PMID 12537568, PMID 12537572